Transport, periplasmatic in Escherichia coli NE098 (part 2 of 6)
Subsystem of AGORA2 Escherichia coli NE098, a genome-scale metabolic model of Escherichia coli NE098, version 2.01. It holds 1140 reactions.

- L-alanyl-L-glutamine [extracellular space] <-> L-alanyl-L-glutamine [periplasm]. L-alanyl-L-glutamine diffusion extracellular to periplasm, no gene assigned.
- L-alanyl-L-glutamine [periplasm] + ATP [cytosol] + H2O [cytosol] -> ADP [cytosol] + L-alanyl-L-glutamine [cytosol] + H+ [cytosol] + phosphate [cytosol]. L-alanyl-L-glutamine transport via ABC system, periplasmatic, no gene assigned.
- L-alanyl-L-glutamate [extracellular space] <-> L-alanyl-L-glutamate [periplasm]. L-alanyl-L-glutamate diffusion extracellular to periplasm, no gene assigned.
- L-alanyl-L-glutamate [periplasm] + ATP [cytosol] + H2O [cytosol] -> ADP [cytosol] + L-alanyl-L-glutamate [cytosol] + H+ [cytosol] + phosphate [cytosol]. L-alanyl-L-glutamate transport via ABC system, periplasmatic, no gene assigned.
- L-alanylglycine [extracellular space] <-> L-alanylglycine [periplasm]. L-alanylglycine diffusion extracellular to periplasm, no gene assigned.
- L-alanylglycine [periplasm] + ATP [cytosol] + H2O [cytosol] -> ADP [cytosol] + L-alanylglycine [cytosol] + H+ [cytosol] + phosphate [cytosol]. L-alanylglycine transport via ABC system, periplasmatic, no gene assigned.
- L-alanyl-L-histidine [extracellular space] <-> L-alanyl-L-histidine [periplasm]. L-alanyl-L-histidine diffusion extracellular to periplasm, no gene assigned.
- L-alanyl-L-histidine [periplasm] + ATP [cytosol] + H2O [cytosol] -> ADP [cytosol] + L-alanyl-L-histidine [cytosol] + H+ [cytosol] + phosphate [cytosol]. L-alanyl-L-histidine transport via ABC system, periplasmatic, no gene assigned.
- L-alanyl-L-leucine [extracellular space] <-> L-alanyl-L-leucine [periplasm]. L-alanyl-L-leucine diffusion extracellular to periplasm, no gene assigned.
- L-alanyl-L-leucine [periplasm] + ATP [cytosol] + H2O [cytosol] -> ADP [cytosol] + L-alanyl-L-leucine [cytosol] + H+ [cytosol] + phosphate [cytosol]. L-alanyl-L-leucine transport via ABC system, periplasmatic, no gene assigned.
- L-alanyl-L-threonine [extracellular space] <-> L-alanyl-L-threonine [periplasm]. L-alanyl-L-threonine diffusion extracellular to periplasm, no gene assigned.
- L-alanyl-L-threonine [periplasm] + ATP [cytosol] + H2O [cytosol] -> ADP [cytosol] + L-alanyl-L-threonine [cytosol] + H+ [cytosol] + phosphate [cytosol]. L-alanyl-L-threonine transport via ABC system, periplasmatic, no gene assigned.
- D-alanine [extracellular space] <-> D-alanine [periplasm]. D-alanine diffusion extracellular to periplasm, no gene assigned.
- D-alanine [periplasm] + H+ [periplasm] <-> D-alanine [cytosol] + H+ [cytosol]. D-Alanine Transport via Proton Symport, periplasmatic, no gene assigned.
- L-alanine [extracellular space] <-> L-alanine [periplasm]. L-alanine diffusion extracellular to periplasm, no gene assigned.
- L-alanine [periplasm] <-> L-alanine [cytosol]. Transport of Alanine via Pat4, periplasmatic, no gene assigned.
- L-alanine [periplasm] + H+ [periplasm] -> L-alanine [cytosol] + H+ [cytosol]. L-alanine transport in via proton symport, periplasmatic, no gene assigned.
- Allantoin [extracellular space] <-> Allantoin [periplasm]. Allantoin diffusion extracellular to periplasm, no gene assigned.
- Allantoin [periplasm] + H+ [periplasm] <-> Allantoin [cytosol] + H+ [cytosol]. Allatoin transport in via proton symport, periplasmatic, no gene assigned.
- 4-Hydroxyalprazolam Glucuronide [extracellular space] <-> 4-Hydroxyalprazolam Glucuronide [periplasm]. 4-Hydroxyalprazolam Glucuronide diffusion extracellular to periplasm, no gene assigned.
- 4-Hydroxyalprazolam Glucuronide [periplasm] + H+ [periplasm] -> 4-Hydroxyalprazolam Glucuronide [cytosol] + H+ [cytosol]. Glucuronate transport in via proton symport 4-Hydroxyalprazolam Glucuronide, periplasmatic, no gene assigned.
- 4-Hydroxyalprazolam [cytosol] -> 4-Hydroxyalprazolam [periplasm]. beta-glucuronidase reaction product export 4-Hydroxyalprazolam, periplasmatic, no gene assigned.
- 4-Hydroxyalprazolam [extracellular space] <-> 4-Hydroxyalprazolam [periplasm]. 4-Hydroxyalprazolam diffusion extracellular to periplasm, no gene assigned.
- Alpha-Hydroxyalprazolam Glucuronide [extracellular space] <-> Alpha-Hydroxyalprazolam Glucuronide [periplasm]. Alpha-Hydroxyalprazolam Glucuronide diffusion extracellular to periplasm, no gene assigned.
- Alpha-Hydroxyalprazolam Glucuronide [periplasm] + H+ [periplasm] -> Alpha-Hydroxyalprazolam Glucuronide [cytosol] + H+ [cytosol]. Glucuronate transport in via proton symport Alpha-Hydroxyalprazolam Glucuronide, periplasmatic, no gene assigned.
- Alpha-Hydroxyalprazolam [cytosol] -> Alpha-Hydroxyalprazolam [periplasm]. beta-glucuronidase reaction product export Alpha-Hydroxyalprazolam, periplasmatic, no gene assigned.
- Alpha-Hydroxyalprazolam [extracellular space] <-> Alpha-Hydroxyalprazolam [periplasm]. Alpha-Hydroxyalprazolam diffusion extracellular to periplasm, no gene assigned.
- Desmethylalfentanil Glucuronide (AM14 Glucuronide) [extracellular space] <-> Desmethylalfentanil Glucuronide (AM14 Glucuronide) [periplasm]. Desmethylalfentanil Glucuronide (AM14 Glucuronide) diffusion extracellular to periplasm, no gene assigned.
- Desmethylalfentanil Glucuronide (AM14 Glucuronide) [periplasm] + H+ [periplasm] -> Desmethylalfentanil Glucuronide (AM14 Glucuronide) [cytosol] + H+ [cytosol]. Glucuronate transport in via proton symport Desmethylalfentanil Glucuronide (AM14 Glucuronide), periplasmatic, no gene assigned.
- Desmethylalfentanil (AM14) [cytosol] -> Desmethylalfentanil (AM14) [periplasm]. beta-glucuronidase reaction product export Desmethylalfentanil (AM14), periplasmatic, no gene assigned.
- Desmethylalfentanil (AM14) [extracellular space] <-> Desmethylalfentanil (AM14) [periplasm]. Desmethylalfentanil (AM14) diffusion extracellular to periplasm, no gene assigned.
- AM1c (cyclosporine) [cytosol] -> AM1c (cyclosporine) [periplasm]. beta-glucuronidase reaction product export AM1c (cyclosporine), periplasmatic, no gene assigned.
- AM1c (cyclosporine) [extracellular space] <-> AM1c (cyclosporine) [periplasm]. AM1c (cyclosporine) diffusion extracellular to periplasm, no gene assigned.
- AM1c-glucuronide (cyclosporine) [extracellular space] <-> AM1c-glucuronide (cyclosporine) [periplasm]. AM1c-glucuronide (cyclosporine) diffusion extracellular to periplasm, no gene assigned.
- AM1c-glucuronide (cyclosporine) [periplasm] + H+ [periplasm] -> AM1c-glucuronide (cyclosporine) [cytosol] + H+ [cytosol]. Glucuronate transport in via proton symport AM1c-glucuronide (cyclosporine), periplasmatic, no gene assigned.
- N-(4-Hydroxyphenyl)Propanamide Glucuronide (AM5 Glucuronide) [extracellular space] <-> N-(4-Hydroxyphenyl)Propanamide Glucuronide (AM5 Glucuronide) [periplasm]. N-(4-Hydroxyphenyl)Propanamide Glucuronide (AM5 Glucuronide) diffusion extracellular to periplasm, no gene assigned.
- N-(4-Hydroxyphenyl)Propanamide Glucuronide (AM5 Glucuronide) [periplasm] + H+ [periplasm] -> N-(4-Hydroxyphenyl)Propanamide Glucuronide (AM5 Glucuronide) [cytosol] + H+ [cytosol]. Glucuronate transport in via proton symport N-(4-Hydroxyphenyl)Propanamide Glucuronide (AM5 Glucuronide), periplasmatic, no gene assigned.
- N-(4-Hydroxyphenyl)Propanamide (AM5) [cytosol] -> N-(4-Hydroxyphenyl)Propanamide (AM5) [periplasm]. beta-glucuronidase reaction product export N-(4-Hydroxyphenyl)Propanamide (AM5), periplasmatic, no gene assigned.
- N-(4-Hydroxyphenyl)Propanamide (AM5) [extracellular space] <-> N-(4-Hydroxyphenyl)Propanamide (AM5) [periplasm]. N-(4-Hydroxyphenyl)Propanamide (AM5) diffusion extracellular to periplasm, no gene assigned.
- Desmethylnoralfentanil Glucuronide (AM6 Glucuronide) [extracellular space] <-> Desmethylnoralfentanil Glucuronide (AM6 Glucuronide) [periplasm]. Desmethylnoralfentanil Glucuronide (AM6 Glucuronide) diffusion extracellular to periplasm, no gene assigned.
- Desmethylnoralfentanil Glucuronide (AM6 Glucuronide) [periplasm] + H+ [periplasm] -> Desmethylnoralfentanil Glucuronide (AM6 Glucuronide) [cytosol] + H+ [cytosol]. Glucuronate transport in via proton symport Desmethylnoralfentanil Glucuronide (AM6 Glucuronide), periplasmatic, no gene assigned.
- Desmethylnoralfentanil (AM6) [cytosol] -> Desmethylnoralfentanil (AM6) [periplasm]. beta-glucuronidase reaction product export Desmethylnoralfentanil (AM6), periplasmatic, no gene assigned.
- Desmethylnoralfentanil (AM6) [extracellular space] <-> Desmethylnoralfentanil (AM6) [periplasm]. Desmethylnoralfentanil (AM6) diffusion extracellular to periplasm, no gene assigned.
- Carboxylamiodarone Glucuronide (M19) [extracellular space] <-> Carboxylamiodarone Glucuronide (M19) [periplasm]. Carboxylamiodarone Glucuronide (M19) diffusion extracellular to periplasm, no gene assigned.
- Carboxylamiodarone Glucuronide (M19) [periplasm] + H+ [periplasm] -> Carboxylamiodarone Glucuronide (M19) [cytosol] + H+ [cytosol]. Glucuronate transport in via proton symport Carboxylamiodarone Glucuronide (M19), periplasmatic, no gene assigned.
- Carboxylamiodarone (M12) [cytosol] -> Carboxylamiodarone (M12) [periplasm]. beta-glucuronidase reaction product export Carboxylamiodarone (M12), periplasmatic, no gene assigned.
- Carboxylamiodarone (M12) [extracellular space] <-> Carboxylamiodarone (M12) [periplasm]. Carboxylamiodarone (M12) diffusion extracellular to periplasm, no gene assigned.
- Amiodarone Glucuronide (M16) [extracellular space] <-> Amiodarone Glucuronide (M16) [periplasm]. Amiodarone Glucuronide (M16) diffusion extracellular to periplasm, no gene assigned.
- Amiodarone Glucuronide (M16) [periplasm] + H+ [periplasm] -> Amiodarone Glucuronide (M16) [cytosol] + H+ [cytosol]. Glucuronate transport in via proton symport Amiodarone Glucuronide (M16), periplasmatic, no gene assigned.
- Amiodarone [cytosol] -> Amiodarone [periplasm]. beta-glucuronidase reaction product export Amiodarone, periplasmatic, no gene assigned.
- Amiodarone [extracellular space] <-> Amiodarone [periplasm]. Amiodarone diffusion extracellular to periplasm, no gene assigned.
- Amantadine M6 Glucuronide [extracellular space] <-> Amantadine M6 Glucuronide [periplasm]. Amantadine M6 Glucuronide diffusion extracellular to periplasm, no gene assigned.
- Amantadine M6 Glucuronide [periplasm] + H+ [periplasm] -> Amantadine M6 Glucuronide [cytosol] + H+ [cytosol]. Glucuronate transport in via proton symport Amantadine M6 Glucuronide, periplasmatic, no gene assigned.
- Oxidation Product Of M3 M6 [cytosol] -> Oxidation Product Of M3 M6 [periplasm]. beta-glucuronidase reaction product export Oxidation Product Of M3 M6, periplasmatic, no gene assigned.
- Oxidation Product Of M3 M6 [extracellular space] <-> Oxidation Product Of M3 M6 [periplasm]. Oxidation Product Of M3 M6 diffusion extracellular to periplasm, no gene assigned.
- 4-Aminobenzoylglycine Glucuronide [extracellular space] <-> 4-Aminobenzoylglycine Glucuronide [periplasm]. 4-Aminobenzoylglycine Glucuronide diffusion extracellular to periplasm, no gene assigned.
- 4-Aminobenzoylglycine Glucuronide [periplasm] + H+ [periplasm] -> 4-Aminobenzoylglycine Glucuronide [cytosol] + H+ [cytosol]. Glucuronate transport in via proton symport 4-Aminobenzoylglycine Glucuronide, periplasmatic, no gene assigned.
- 4-Aminobenzoylglycine [cytosol] -> 4-Aminobenzoylglycine [periplasm]. beta-glucuronidase reaction product export 4-Aminobenzoylglycine, periplasmatic, no gene assigned.
- 4-Aminobenzoylglycine [extracellular space] <-> 4-Aminobenzoylglycine [periplasm]. 4-Aminobenzoylglycine diffusion extracellular to periplasm, no gene assigned.
- 7-Amino Nitrozepam [extracellular space] <-> 7-Amino Nitrozepam [periplasm]. 7-Amino Nitrozepam diffusion extracellular to periplasm, no gene assigned.
- L-arabinose [extracellular space] <-> L-arabinose [periplasm]. L-arabinose diffusion extracellular to periplasm, no gene assigned.
- L-arabinose [periplasm] + ATP [cytosol] + H2O [cytosol] -> ADP [cytosol] + L-arabinose [cytosol] + H+ [cytosol] + phosphate [cytosol]. L-arabinose transport via ABC system, periplasmatic (EC 3.6.3.17), no gene assigned.
- L-arabinose [periplasm] + H+ [periplasm] <-> L-arabinose [cytosol] + H+ [cytosol]. L-arabinose transport via proton symport, periplasmatic, no gene assigned.
- Arbutin [extracellular space] <-> Arbutin [periplasm]. Arbutin diffusion extracellular to periplasm, no gene assigned.
- Arbutin [periplasm] + Phosphoenolpyruvate [cytosol] -> Arbutin 6-phosphate [cytosol] + Pyruvate [cytosol]. arbutin transport via PEP:Pyr PTS, periplasmatic, no gene assigned.
- L-arginine [extracellular space] <-> L-arginine [periplasm]. L-arginine diffusion extracellular to periplasm, no gene assigned.
- L-arginine [periplasm] + Ornithine [cytosol] <-> L-arginine [cytosol] + Ornithine [periplasm]. Y+Lat2 Utilized Transport, periplasmatic, no gene assigned.
- ATP [cytosol] + H2O [cytosol] + Ornithine [periplasm] -> ADP [cytosol] + H+ [cytosol] + Ornithine [cytosol] + phosphate [cytosol]. ornithine transport via ABC system, periplasmatic (EC 3.6.3.21), no gene assigned.
- Ornithine [cytosol] + Putrescine [periplasm] <-> Ornithine [periplasm] + Putrescine [cytosol]. putrescine/ornithine antiporter, periplasmatic, no gene assigned.
- Ornithine [extracellular space] <-> Ornithine [periplasm]. Ornithine diffusion extracellular to periplasm, no gene assigned.
- Putrescine [cytosol] -> Putrescine [periplasm]. putrescine excretion (cytosol to extracellular), periplasmatic, no gene assigned.
- ATP [cytosol] + H2O [cytosol] + Putrescine [periplasm] -> ADP [cytosol] + H+ [cytosol] + phosphate [cytosol] + Putrescine [cytosol]. Putrescine-ABC transport, periplasmatic (EC 3.6.3.31), no gene assigned.
- H+ [periplasm] + Putrescine [periplasm] -> H+ [cytosol] + Putrescine [cytosol]. putrescine transport in via proton symport, periplasmatic, no gene assigned.
- Putrescine [extracellular space] <-> Putrescine [periplasm]. Putrescine diffusion extracellular to periplasm, no gene assigned.
- L-asparagine [extracellular space] <-> L-asparagine [periplasm]. L-asparagine diffusion extracellular to periplasm, no gene assigned.
- L-asparagine [periplasm] + H+ [periplasm] <-> L-asparagine [cytosol] + H+ [cytosol]. L-asparagine reversible transport via proton symport, periplasmatic, no gene assigned.
- arsenite [extracellular space] <-> arsenite [periplasm]. arsenite diffusion extracellular to periplasm, no gene assigned.
- arsenite [periplasm] <-> arsenite [cytosol]. arsenite transport via diffusion, periplasmatic, no gene assigned.
- arsenate [extracellular space] <-> arsenate [periplasm]. arsenate diffusion extracellular to periplasm, no gene assigned.
- arsenate [periplasm] <-> arsenate [cytosol]. Arsenate transport via permease, periplasmatic, no gene assigned.
- L-aspartate [extracellular space] <-> L-aspartate [periplasm]. L-aspartate diffusion extracellular to periplasm, no gene assigned.
- L-aspartate [periplasm] + ATP [cytosol] + H2O [cytosol] -> ADP [cytosol] + L-aspartate [cytosol] + H+ [cytosol] + phosphate [cytosol]. L-aspartate transport via ABC system, periplasmatic (EC 3.6.3.21), no gene assigned.
- L-aspartate [periplasm] + 2 H+ [periplasm] -> L-aspartate [cytosol] + 2 H+ [cytosol]. Aspartate transport via proton symport (2 H) irreversible, periplasmatic, no gene assigned.
- L-aspartate [periplasm] + 3 H+ [periplasm] -> L-aspartate [cytosol] + 3 H+ [cytosol]. L-asparate transport via proton symport (3 H), periplasmatic, no gene assigned.
- atorvastatin-acid [cytosol] -> atorvastatin-acid [periplasm]. beta-glucuronidase reaction product export atorvastatin-acid, periplasmatic, no gene assigned.
- atorvastatin-acid [extracellular space] <-> atorvastatin-acid [periplasm]. atorvastatin-acid diffusion extracellular to periplasm, no gene assigned.
- atorvastatin-acyl-glucuronide / G2 [extracellular space] <-> atorvastatin-acyl-glucuronide / G2 [periplasm]. atorvastatin-acyl-glucuronide / G2 diffusion extracellular to periplasm, no gene assigned.
- atorvastatin-acyl-glucuronide / G2 [periplasm] + H+ [periplasm] -> atorvastatin-acyl-glucuronide / G2 [cytosol] + H+ [cytosol]. Glucuronate transport in via proton symport atorvastatin-acyl-glucuronide / G2, periplasmatic, no gene assigned.
- atorvastatin-ether-glucuronide -G1 [extracellular space] <-> atorvastatin-ether-glucuronide -G1 [periplasm]. atorvastatin-ether-glucuronide -G1 diffusion extracellular to periplasm, no gene assigned.
- atorvastatin-ether-glucuronide -G1 [periplasm] + H+ [periplasm] -> atorvastatin-ether-glucuronide -G1 [cytosol] + H+ [cytosol]. Glucuronate transport in via proton symport atorvastatin-ether-glucuronide -G1, periplasmatic, no gene assigned.
- atorvastatin-lactone-ether-glucuronide / G3 [extracellular space] <-> atorvastatin-lactone-ether-glucuronide / G3 [periplasm]. atorvastatin-lactone-ether-glucuronide / G3 diffusion extracellular to periplasm, no gene assigned.
- atorvastatin-lactone-ether-glucuronide / G3 [periplasm] + H+ [periplasm] -> atorvastatin-lactone-ether-glucuronide / G3 [cytosol] + H+ [cytosol]. Glucuronate transport in via proton symport atorvastatin-lactone-ether-glucuronide / G3, periplasmatic, no gene assigned.
- atorvastatin-lactone [cytosol] -> atorvastatin-lactone [periplasm]. beta-glucuronidase reaction product export atorvastatin-lactone, periplasmatic, no gene assigned.
- atorvastatin-lactone [extracellular space] <-> atorvastatin-lactone [periplasm]. atorvastatin-lactone diffusion extracellular to periplasm, no gene assigned.
- Bis-(P-Hydroxy-Phenyl)-Pyridyl-2-Methane Glucuronide [extracellular space] <-> Bis-(P-Hydroxy-Phenyl)-Pyridyl-2-Methane Glucuronide [periplasm]. Bis-(P-Hydroxy-Phenyl)-Pyridyl-2-Methane Glucuronide diffusion extracellular to periplasm, no gene assigned.
- Bis-(P-Hydroxy-Phenyl)-Pyridyl-2-Methane Glucuronide [periplasm] + H+ [periplasm] -> Bis-(P-Hydroxy-Phenyl)-Pyridyl-2-Methane Glucuronide [cytosol] + H+ [cytosol]. Glucuronate transport in via proton symport Bis-(P-Hydroxy-Phenyl)-Pyridyl-2-Methane Glucuronide, periplasmatic, no gene assigned.
- (Bis-(P-Hydroxyphenyl)-Pyridyl-2-Methane [cytosol] -> (Bis-(P-Hydroxyphenyl)-Pyridyl-2-Methane [periplasm]. beta-glucuronidase reaction product export (Bis-(P-Hydroxyphenyl)-Pyridyl-2-Methane, periplasmatic, no gene assigned.
- (Bis-(P-Hydroxyphenyl)-Pyridyl-2-Methane [extracellular space] <-> (Bis-(P-Hydroxyphenyl)-Pyridyl-2-Methane [periplasm]. (Bis-(P-Hydroxyphenyl)-Pyridyl-2-Methane diffusion extracellular to periplasm, no gene assigned.
- BILR 355 [cytosol] -> BILR 355 [periplasm]. beta-glucuronidase reaction product export BILR 355, periplasmatic, no gene assigned.
- BILR 355 [extracellular space] <-> BILR 355 [periplasm]. BILR 355 diffusion extracellular to periplasm, no gene assigned.
- BILR M10 [extracellular space] <-> BILR M10 [periplasm]. BILR M10 diffusion extracellular to periplasm, no gene assigned.
- BILR M10 [periplasm] + H+ [periplasm] -> BILR M10 [cytosol] + H+ [cytosol]. Glucuronate transport in via proton symport BILR M10, periplasmatic, no gene assigned.
- BILR M12 [extracellular space] <-> BILR M12 [periplasm]. BILR M12 diffusion extracellular to periplasm, no gene assigned.
- BILR M12 [periplasm] + H+ [periplasm] -> BILR M12 [cytosol] + H+ [cytosol]. Glucuronate transport in via proton symport BILR M12, periplasmatic, no gene assigned.
- BILR M14 [cytosol] -> BILR M14 [periplasm]. beta-glucuronidase reaction product export BILR M14, periplasmatic, no gene assigned.
- BILR M14 [extracellular space] <-> BILR M14 [periplasm]. BILR M14 diffusion extracellular to periplasm, no gene assigned.
- BILR M15 [extracellular space] <-> BILR M15 [periplasm]. BILR M15 diffusion extracellular to periplasm, no gene assigned.
- BILR M15 [periplasm] + H+ [periplasm] -> BILR M15 [cytosol] + H+ [cytosol]. Glucuronate transport in via proton symport BILR M15, periplasmatic, no gene assigned.
- BILR M16 [extracellular space] <-> BILR M16 [periplasm]. BILR M16 diffusion extracellular to periplasm, no gene assigned.
- BILR M16 [periplasm] + H+ [periplasm] -> BILR M16 [cytosol] + H+ [cytosol]. Glucuronate transport in via proton symport BILR M16, periplasmatic, no gene assigned.
- BILR M7 [cytosol] -> BILR M7 [periplasm]. beta-glucuronidase reaction product export BILR M7, periplasmatic, no gene assigned.
- BILR M7 [extracellular space] <-> BILR M7 [periplasm]. BILR M7 diffusion extracellular to periplasm, no gene assigned.
- Bosentan Glucuronide [extracellular space] <-> Bosentan Glucuronide [periplasm]. Bosentan Glucuronide diffusion extracellular to periplasm, no gene assigned.
- Bosentan Glucuronide [periplasm] + H+ [periplasm] -> Bosentan Glucuronide [cytosol] + H+ [cytosol]. Glucuronate transport in via proton symport Bosentan Glucuronide, periplasmatic, no gene assigned.
- Bosentan [cytosol] -> Bosentan [periplasm]. beta-glucuronidase reaction product export Bosentan, periplasmatic, no gene assigned.
- Bosentan [extracellular space] <-> Bosentan [periplasm]. Bosentan diffusion extracellular to periplasm, no gene assigned.
- Biotin [extracellular space] <-> Biotin [periplasm]. Biotin diffusion extracellular to periplasm, no gene assigned.
- Biotin [periplasm] <-> Biotin [cytosol]. Biotin uptake via permease (reversible), periplasmatic, no gene assigned.
- butanesulfonate [extracellular space] <-> butanesulfonate [periplasm]. butanesulfonate diffusion extracellular to periplasm, no gene assigned.
- ATP [cytosol] + butanesulfonate [periplasm] + H2O [cytosol] -> ADP [cytosol] + butanesulfonate [cytosol] + H+ [cytosol] + phosphate [cytosol]. butanesulfonate transport via ABC system, periplasmatic, no gene assigned.
- Benzamide [periplasm] + H+ [periplasm] <-> Benzamide [cytosol] + H+ [cytosol]. Benzamide transport via proton symport, periplasm, no gene assigned.
- Benzoic Acid Glucuronide [extracellular space] <-> Benzoic Acid Glucuronide [periplasm]. Benzoic Acid Glucuronide diffusion extracellular to periplasm, no gene assigned.
- Benzoic Acid Glucuronide [periplasm] + H+ [periplasm] -> Benzoic Acid Glucuronide [cytosol] + H+ [cytosol]. Glucuronate transport in via proton symport Benzoic Acid Glucuronide, periplasmatic, no gene assigned.
- benzoate [cytosol] -> benzoate [periplasm]. beta-glucuronidase reaction product export Benzoate, periplasmatic, no gene assigned.
- benzoate [extracellular space] <-> benzoate [periplasm]. benzoate diffusion extracellular to periplasm, no gene assigned.
- chenodeoxycholate [extracellular space] <-> chenodeoxycholate [periplasm]. chenodeoxycholate diffusion extracellular to periplasm, no gene assigned.
- chenodeoxycholate [periplasm] + H+ [periplasm] <-> chenodeoxycholate [cytosol] + H+ [cytosol]. Bile acid transport, chenodeoxycholate, periplasmatic, no gene assigned.
- calcium(2+) [extracellular space] <-> calcium(2+) [periplasm]. calcium(2+) diffusion extracellular to periplasm (EC 3.6.3.8), no gene assigned.
- calcium(2+) [periplasm] + H+ [cytosol] -> calcium(2+) [cytosol] + H+ [periplasm]. Calcium transport via proton antiport, irreversible, periplasmatic, no gene assigned.
- S-carboxy ibuprofen glucuronide [extracellular space] <-> S-carboxy ibuprofen glucuronide [periplasm]. S-carboxy ibuprofen glucuronide diffusion extracellular to periplasm, no gene assigned.
- S-carboxy ibuprofen glucuronide [periplasm] + H+ [periplasm] -> S-carboxy ibuprofen glucuronide [cytosol] + H+ [cytosol]. Glucuronate transport in via proton symport (in),S-carboxy ibuprofen glucuronide, periplasmatic, no gene assigned.
- S-carboxy ibuprofen [cytosol] -> S-carboxy ibuprofen [periplasm]. beta-glucuronidase reaction product export,S-carboxy ibuprofen, periplasmatic, no gene assigned.
- S-carboxy ibuprofen [extracellular space] <-> S-carboxy ibuprofen [periplasm]. S-carboxy ibuprofen diffusion extracellular to periplasm, no gene assigned.
- Cob(I)alamin [extracellular space] <-> Cob(I)alamin [periplasm]. Cob(I)alamin diffusion extracellular to periplasm, no gene assigned.
- ATP [cytosol] + Cob(I)alamin [periplasm] + H2O [cytosol] -> ADP [cytosol] + Cob(I)alamin [cytosol] + H+ [cytosol] + phosphate [cytosol]. Cob(1)alamin transport via ABC system, periplasmatic (EC 3.6.3.33), no gene assigned.
- Cob(I)alamin [cytosol] -> Cob(I)alamin [periplasm]. Cobalamin secretion, periplasmatic, no gene assigned.
- Cob(II)alamin [extracellular space] <-> Cob(II)alamin [periplasm]. Cob(II)alamin diffusion extracellular to periplasm, no gene assigned.
- ATP [cytosol] + Cob(II)alamin [periplasm] + H2O [cytosol] -> ADP [cytosol] + Cob(II)alamin [cytosol] + H+ [cytosol] + phosphate [cytosol]. Cob(II)alamin transport via ABC system, periplasmatic, no gene assigned.
- Carbamazepine Glucuronide [extracellular space] <-> Carbamazepine Glucuronide [periplasm]. Carbamazepine Glucuronide diffusion extracellular to periplasm, no gene assigned.
- Carbamazepine Glucuronide [periplasm] + H+ [periplasm] -> Carbamazepine Glucuronide [cytosol] + H+ [cytosol]. Glucuronate transport in via proton symport Carbamazepine Glucuronide, periplasmatic, no gene assigned.
- Carbamazepine [cytosol] -> Carbamazepine [periplasm]. beta-glucuronidase reaction product export Carbamazepine, periplasmatic, no gene assigned.
- Carbamazepine [extracellular space] <-> Carbamazepine [periplasm]. Carbamazepine diffusion extracellular to periplasm, no gene assigned.
- ATP [cytosol] + Cadmium [cytosol] + H2O [cytosol] -> ADP [cytosol] + Cadmium [periplasm] + H+ [cytosol] + phosphate [cytosol]. cadmium transport out via ABC system, periplasmatic, no gene assigned.
- Cadmium [extracellular space] <-> Cadmium [periplasm]. Cadmium diffusion extracellular to periplasm, no gene assigned.
- CD6168 Glucuronide [extracellular space] <-> CD6168 Glucuronide [periplasm]. CD6168 Glucuronide diffusion extracellular to periplasm, no gene assigned.
- CD6168 Glucuronide [periplasm] + H+ [periplasm] -> CD6168 Glucuronide [cytosol] + H+ [cytosol]. Glucuronate transport in via proton symport CD6168 Glucuronide, periplasmatic, no gene assigned.
- CD6168 [cytosol] -> CD6168 [periplasm]. beta-glucuronidase reaction product export CD6168, periplasmatic, no gene assigned.
- CD6168 [extracellular space] <-> CD6168 [periplasm]. CD6168 diffusion extracellular to periplasm, no gene assigned.
- L-cysteinylglycine [extracellular space] <-> L-cysteinylglycine [periplasm]. L-cysteinylglycine diffusion extracellular to periplasm, no gene assigned.
- ATP [cytosol] + L-cysteinylglycine [periplasm] + H2O [cytosol] -> ADP [cytosol] + L-cysteinylglycine [cytosol] + H+ [cytosol] + phosphate [cytosol]. L-cysteinylglycine transport via ABC system, periplasmatic, no gene assigned.
- Chloramphenicol 3-Glucuronide [extracellular space] <-> Chloramphenicol 3-Glucuronide [periplasm]. Chloramphenicol 3-Glucuronide diffusion extracellular to periplasm, no gene assigned.
- Chloramphenicol 3-Glucuronide [periplasm] + H+ [periplasm] -> Chloramphenicol 3-Glucuronide [cytosol] + H+ [cytosol]. Glucuronate transport in via proton symport Chloramphenicol 3-Glucuronide, periplasmatic, no gene assigned.
- Chloramphenicol [cytosol] -> Chloramphenicol [periplasm]. beta-glucuronidase reaction product export Chloramphenicol, periplasmatic, no gene assigned.
- Chloramphenicol [extracellular space] <-> Chloramphenicol [periplasm]. Chloramphenicol diffusion extracellular to periplasm, no gene assigned.
- Cholate [extracellular space] <-> Cholate [periplasm]. Cholate diffusion extracellular to periplasm, no gene assigned.
- Cholate [periplasm] + H+ [periplasm] <-> Cholate [cytosol] + H+ [cytosol]. Bile acid transport, cholate, periplasmatic, no gene assigned.
- Choline [extracellular space] <-> Choline [periplasm]. Choline diffusion extracellular to periplasm, no gene assigned.
- Choline [periplasm] + H+ [periplasm] <-> Choline [cytosol] + H+ [cytosol]. choline transport via proton symport, reversible, periplasmatic, no gene assigned.
- Citrate [extracellular space] <-> Citrate [periplasm]. Citrate diffusion extracellular to periplasm, no gene assigned.
- Citrate [periplasm] + Succinate [cytosol] <-> Citrate [cytosol] + Succinate [periplasm]. Citrate transport via succinate antiport, periplasmatic, no gene assigned.
- 2 H+ [periplasm] + Succinate [periplasm] -> 2 H+ [cytosol] + Succinate [cytosol]. succinate transport via proton symport (2 H), periplasmatic, no gene assigned.
- Succinate [cytosol] <-> Succinate [periplasm]. Succinate transport via diffusion, periplasmatic, no gene assigned.
- 3 H+ [periplasm] + Succinate [periplasm] -> 3 H+ [cytosol] + Succinate [cytosol]. Succintate transport via proton symport (3 H), periplasmatic, no gene assigned.
- Succinate [extracellular space] <-> Succinate [periplasm]. Succinate diffusion extracellular to periplasm, no gene assigned.
- Carboxycelecoxib Glucuronide [extracellular space] <-> Carboxycelecoxib Glucuronide [periplasm]. Carboxycelecoxib Glucuronide diffusion extracellular to periplasm, no gene assigned.
- Carboxycelecoxib Glucuronide [periplasm] + H+ [periplasm] -> Carboxycelecoxib Glucuronide [cytosol] + H+ [cytosol]. Glucuronate transport in via proton symport Carboxycelecoxib Glucuronide, periplasmatic, no gene assigned.
- Carboxycelecoxib [cytosol] -> Carboxycelecoxib [periplasm]. beta-glucuronidase reaction product export Carboxycelecoxib, periplasmatic, no gene assigned.
- Carboxycelecoxib [extracellular space] <-> Carboxycelecoxib [periplasm]. Carboxycelecoxib diffusion extracellular to periplasm, no gene assigned.
- Celecoxib Glucuronide [extracellular space] <-> Celecoxib Glucuronide [periplasm]. Celecoxib Glucuronide diffusion extracellular to periplasm, no gene assigned.
- Celecoxib Glucuronide [periplasm] + H+ [periplasm] -> Celecoxib Glucuronide [cytosol] + H+ [cytosol]. Glucuronate transport in via proton symport Celecoxib Glucuronide, periplasmatic, no gene assigned.
- Celecoxib [cytosol] -> Celecoxib [periplasm]. beta-glucuronidase reaction product export Celecoxib, periplasmatic, no gene assigned.
- Celecoxib [extracellular space] <-> Celecoxib [periplasm]. Celecoxib diffusion extracellular to periplasm, no gene assigned.
- Clopidogrel Carboxylic Acid [cytosol] -> Clopidogrel Carboxylic Acid [periplasm]. beta-glucuronidase reaction product export Clopidogrel Carboxylic Acid, periplasmatic, no gene assigned.
- Clopidogrel Carboxylic Acid [extracellular space] <-> Clopidogrel Carboxylic Acid [periplasm]. Clopidogrel Carboxylic Acid diffusion extracellular to periplasm, no gene assigned.
- Clopidogrel Acyl-Beta-D-Glucuronide [extracellular space] <-> Clopidogrel Acyl-Beta-D-Glucuronide [periplasm]. Clopidogrel Acyl-Beta-D-Glucuronide diffusion extracellular to periplasm, no gene assigned.
- Clopidogrel Acyl-Beta-D-Glucuronide [periplasm] + H+ [periplasm] -> Clopidogrel Acyl-Beta-D-Glucuronide [cytosol] + H+ [cytosol]. Glucuronate transport in via proton symport Clopidogrel Acyl-Beta-D-Glucuronide, periplasmatic, no gene assigned.
- Chloride [extracellular space] <-> Chloride [periplasm]. Chloride diffusion extracellular to periplasm, no gene assigned.
- Chloride [periplasm] <-> Chloride [cytosol]. Major Facilitator(MFS) TCDB:2.A.1.14.6, periplasmatic, no gene assigned.
- CO2 [extracellular space] <-> CO2 [periplasm]. carbon dioxide diffusion extracellular to periplasm, no gene assigned.
- CO2 [periplasm] <-> CO2 [cytosol]. CO2 Transporter via Diffusion, periplasmatic, no gene assigned.
- Co2+ [extracellular space] <-> Co2+ [periplasm]. Co2+ diffusion extracellular to periplasm, no gene assigned.
- Co2+ [cytosol] <-> Co2+ [periplasm]. cobalt transport in/out via permease (no H+), periplasmatic, no gene assigned.
- L-Carnitine [extracellular space] <-> L-Carnitine [periplasm]. L-Carnitine diffusion extracellular to periplasm, no gene assigned.
- L-Carnitine [periplasm] + gamma-butyrobetaine [cytosol] <-> L-Carnitine [cytosol] + gamma-butyrobetaine [periplasm]. Carnitine/butyrobetaine antiporter, periplasmatic, no gene assigned.
- gamma-butyrobetaine [extracellular space] <-> gamma-butyrobetaine [periplasm]. gamma-butyrobetaine diffusion extracellular to periplasm, no gene assigned.
- cerivastatin-M1 [cytosol] -> cerivastatin-M1 [periplasm]. beta-glucuronidase reaction product export cerivastatin-M1, periplasmatic, no gene assigned.
- cerivastatin-M1 [extracellular space] <-> cerivastatin-M1 [periplasm]. cerivastatin-M1 diffusion extracellular to periplasm, no gene assigned.
- cerivastatin-M23 [cytosol] -> cerivastatin-M23 [periplasm]. beta-glucuronidase reaction product export cerivastatin-M23, periplasmatic, no gene assigned.
- cerivastatin-M23 [extracellular space] <-> cerivastatin-M23 [periplasm]. cerivastatin-M23 diffusion extracellular to periplasm, no gene assigned.
- cytosine [extracellular space] <-> cytosine [periplasm]. cytosine diffusion extracellular to periplasm, no gene assigned.
- cytosine [periplasm] + H+ [periplasm] -> cytosine [cytosol] + H+ [cytosol]. cytosine transport in via proton symport, periplasmatic, no gene assigned.
- crotonobetaine [extracellular space] <-> crotonobetaine [periplasm]. crotonobetaine diffusion extracellular to periplasm, no gene assigned.
- crotonobetaine [cytosol] -> crotonobetaine [periplasm]. Crotonobetaine transport, periplasmatic, no gene assigned.
- Cu2+ [extracellular space] <-> Cu2+ [periplasm]. Cu2+ diffusion extracellular to periplasm, no gene assigned.
- ATP [cytosol] + Cu2+ [periplasm] + H2O [cytosol] -> ADP [cytosol] + Cu2+ [cytosol] + H+ [cytosol] + phosphate [cytosol]. Copper transport via ABC system, periplasmatic, no gene assigned.
- ATP [cytosol] + Cu2+ [cytosol] + H2O [cytosol] -> ADP [cytosol] + Cu2+ [periplasm] + H+ [cytosol] + phosphate [cytosol]. Copper export via ATPase, periplasmatic, no gene assigned.
- cerivastatin-M1-glucuronide [extracellular space] <-> cerivastatin-M1-glucuronide [periplasm]. cerivastatin-M1-glucuronide diffusion extracellular to periplasm, no gene assigned.